Pathway: Base excision repair - Streptococcus gallolyticus subsp. gallolyticus ATCC 43143
KEGG pathway sgt03410
Organism: Streptococcus gallolyticus subsp. gallolyticus ATCC 43143 (Prokaryotes > Bacteria > Bacilli > Streptococcus)
Derived from the reference map by orthology, which does not show that the pathway is active here.
Class: Genetic Information Processing > Replication and repair

Base excision repair (BER) is the predominant DNA damage repair pathway for the processing of small base lesions, derived from oxidation and alkylation damages. BER is normally defined as DNA repair initiated by lesion-specific DNA glycosylases and completed by either of the two sub-pathways: short-patch BER where only one nucleotide is replaced and long-patch BER where 2-13 nucleotides are replaced. Each sub-pathway of BER relies on the formation of protein complexes that assemble at the site of the DNA lesion and facilitate repair in a coordinated fashion. This process of complex formation appears to provide an increase in specificity and efficiency to the BER pathway, thereby facilitating the maintenance of genome integrity by preventing the accumulation of highly toxic repair intermediates.

Genes:
* nth (SGGB_0811): endonuclease III [K10773; EC 3.2.2.-, 4.2.99.18]
* ung (SGGB_0961): uracil-DNA glycosylase [K03648; EC 3.2.2.27]
* mutY (SGGB_1909): A/G-specific adenine glycosylase [K03575; EC 3.2.2.31]
* mutM (SGGB_1642): formamidopyrimidine-DNA glycosylase [K10563; EC 3.2.2.23, 4.2.99.18]
* tag (SGGB_1148): DNA-3-methyladenine glycosylase I [K01246; EC 3.2.2.20]
* xthA (SGGB_1720): exodeoxyribonuclease III [K01142; EC 3.1.11.2]
* polA (SGGB_2092): DNA polymerase I [K02335; EC 2.7.7.7]
* recJ (SGGB_0798): single-stranded-DNA-specific exonuclease [K07462; EC 3.1.-.-]
* ligA (SGGB_0762): NAD+-dependent DNA ligase [K01972; EC 6.5.1.2]
